Lysine metabolism in Salmonella enterica subsp enterica serovar Montevideo str CT 02035327
Subsystem of AGORA2 Salmonella enterica subsp enterica serovar Montevideo str CT 02035327, a genome-scale metabolic model of Salmonella enterica subsp enterica serovar Montevideo str CT 02035327, version 2.01. It holds 15 reactions and 13 genes.

- L-Aspartate 4-semialdehyde + Pyruvate ⇌ 4-hydroxy-tetrahydrodipicolinate + H2O + H+ in the cytosol. 4-hydroxy-tetrahydrodipicolinate synthase, encoded by 882862.3.400.peg.
- 4-hydroxy-tetrahydrodipicolinate + H+ + NADH ⇌ H2O + NAD+ + 2,3,4,5-Tetrahydrodipicolinate in the cytosol. 4-hydroxy-tetrahydrodipicolinate reductase, encoded by 882862.3.2471.peg.
- H2O + Succinyl-CoA + 2,3,4,5-Tetrahydrodipicolinate → CoA + N-Succinyl-2-L-amino-6-oxoheptanedioate in the cytosol. tetrahydrodipicolinate succinylase (EC 2.3.1.117), encoded by 882862.3.2634.peg.
- 2-Oxoglutarate + N-Succinyl-LL-2,6-diaminoheptanedioate ⇌ L-glutamate + N-Succinyl-2-L-amino-6-oxoheptanedioate in the cytosol. succinyldiaminopimelate transaminase (EC 2.6.1.17), encoded by 882862.3.3037_8.peg.
- 5-Aminopentanoate + 2-Oxoglutarate ⇌ L-glutamate + 5-Oxopentanoate in the cytosol. 5-aminopentanoate:2-oxoglutarate aminotransferase (EC 2.6.1.48), no gene assigned.
- H2O + NAD+ + 5-Oxopentanoate ⇌ Glutarate + 2 H+ + NADH in the cytosol. glutarate-semialdehyde:NAD+ oxidoreductase (EC 1.2.1.20), no gene assigned.
- ATP + CoA + Glutarate → ADP + glutaryl-CoA(5-) + phosphate in the cytosol. glutaryl-CoA synthetase (EC 6.2.1.6), no gene assigned.
- H2O + N6-Acetyl-LL-2,6-diaminoheptanedioate ⇌ LL-2,6-Diaminoheptanedioate + Acetate in the cytosol. N-acetyl-L,L-diaminopimelate deacetylase (EC 3.5.1.47), encoded by 882862.3.918_17.peg.
- LL-2,6-Diaminoheptanedioate ⇌ meso-2,6-Diaminoheptanedioate in the cytosol. diaminopimelate epimerase (EC 5.1.1.7), encoded by SEEM5327_RS27820.
- meso-2,6-Diaminoheptanedioate + H+ → CO2 + L-lysine in the cytosol. diaminopimelate decarboxylase (EC 4.1.1.20), encoded by 882862.3.1577_21.peg or 882862.3.3156_21.peg or 882862.3.928_22.peg.
- L-lysine ⇌ (3S)-3,6-Diaminohexanoate in the cytosol. Lysine 2,3-aminomutase (EC 5.4.3.2), encoded by SEEM5327_RS33660.
- H+ + L-lysine → 1,5-Diaminopentane + CO2 in the cytosol. lysine decarboxylase (EC 4.1.1.18), encoded by SEEM5327_RS29400 or SEEM5327_RS36080.
- 1,5-Diaminopentane + 2-Oxoglutarate → L-glutamate + H2O + H+ + Piperideine in the cytosol. Cadaverine aminotranferase, no gene assigned.
- 2 H2O + NAD+ + Piperideine → 5-Aminopentanoate + H+ + NADH in the cytosol. Piperideine dehydrogenase (EC 1.5.1), no gene assigned.
- H2O + N-Succinyl-LL-2,6-diaminoheptanedioate → LL-2,6-Diaminoheptanedioate + Succinate in the cytosol. succinyl-diaminopimelate desuccinylase (EC 3.5.1.18), encoded by 882862.3.406.peg.